One subsystem of Model Exported from COBRA Toolbox (emilpaulitz/PCM), a genome-scale metabolic model of an organism or community that the file does not name: 5926 reactions and 125 genes (part 73 of 223).

reaction | equation | compartment | EC | gene rule | PMID
photosystem II | 2 H2O, water [chloroplast] + 4 H+, proton [chloroplast] + 4 Photon [chloroplast] + 2 Plastoquinone-9 [chloroplast] + 0.00847227 prot_G00024 [chloroplast] + 0.00585607 prot_G00137 [chloroplast] + 0.00852701 prot_G00232 [chloroplast] + 0.0043989 prot_G00284 [chloroplast] + 0.00411388 prot_G00503 [chloroplast] + 0.00354605 prot_G00579 [chloroplast] + 0.00334461 prot_G00816 [chloroplast] + 0.00747528 prot_G01199 [chloroplast] + 0.0106338 prot_G01365 [chloroplast] + 0.0170967 prot_G01639 [chloroplast] + 0.0266649 prot_G01698 [chloroplast] + 0.0118793 prot_G01726 [chloroplast] + 0.0033811 prot_G01765 [chloroplast] + 0.0144323 prot_P56761 [chloroplast] + 0.00342562 prot_P56779 [chloroplast] + 0.00150243 prot_P56781 [chloroplast] + 0.0025454 prot_P56782 [chloroplast] + 0.00239724 prot_P56790 [chloroplast] + 0.00163125 prot_P60129 [chloroplast] + 0.00139477 prot_P61839 [chloroplast] + 0.00161446 prot_P62095 [chloroplast] + 0.00152104 prot_P62100 [chloroplast] + 0.00138054 prot_P62109 [chloroplast] + 0.00172321 prot_P62113 [chloroplast] => O2, oxygen [chloroplast] + 4 H+, proton [thylakoidLumen] + 2 Plastoquinol-9 [chloroplast] | several | 1.10.3.9 | ATTanz_1_CG10040 and ATTanz_1_CG10540 and ATTanz_1_CG10930 and ATTanz_1_CG11360 and ATTanz_1_1G15490 and ATTanz_1_1G42390 and ATTanz_1_1G59910 and ATTanz_1_1G70640 and ATTanz_1_2G14190 and ATTanz_1_2G29960 and ATTanz_1_3G30260 and ATTanz_1_4G14150 and ATTanz_1_5G66040 and AtCg00070 and AtCg00080 and AtCg00220 and AtCg00270 and AtCg00300 and AtCg00550 and AtCg00560 and AtCg00570 and AtCg00580 and AtCg00690 and AtCg00700 | -
photosystem II | 2 H2O, water [chloroplast] + 4 H+, proton [chloroplast] + 4 Photon [chloroplast] + 2 Plastoquinone-9 [chloroplast] + 0.00847227 prot_G00024 [chloroplast] + 0.00585607 prot_G00137 [chloroplast] + 0.00852701 prot_G00232 [chloroplast] + 0.0043989 prot_G00284 [chloroplast] + 0.00411388 prot_G00503 [chloroplast] + 0.00354605 prot_G00579 [chloroplast] + 0.00334461 prot_G00816 [chloroplast] + 0.00747528 prot_G01199 [chloroplast] + 0.0106338 prot_G01365 [chloroplast] + 0.0106965 prot_G01588 [chloroplast] + 0.0170967 prot_G01601 [chloroplast] + 0.0033811 prot_G01636 [chloroplast] + 0.014829 prot_G01779 [chloroplast] + 0.0144323 prot_P56761 [chloroplast] + 0.00342562 prot_P56779 [chloroplast] + 0.00150243 prot_P56781 [chloroplast] + 0.0025454 prot_P56782 [chloroplast] + 0.00239724 prot_P56790 [chloroplast] + 0.00163125 prot_P60129 [chloroplast] + 0.00139477 prot_P61839 [chloroplast] + 0.00161446 prot_P62095 [chloroplast] + 0.00152104 prot_P62100 [chloroplast] + 0.00138054 prot_P62109 [chloroplast] + 0.00172321 prot_P62113 [chloroplast] => O2, oxygen [chloroplast] + 4 H+, proton [thylakoidLumen] + 2 Plastoquinol-9 [chloroplast] | several | 1.10.3.9 | ATTanz_1_CG10360 and ATTanz_1_CG10430 and ATTanz_1_CG11030 and ATTanz_1_CG11040 and ATTanz_1_1G15490 and ATTanz_1_1G42390 and ATTanz_1_1G59910 and ATTanz_1_1G70640 and ATTanz_1_2G14190 and ATTanz_1_2G29960 and ATTanz_1_3G30260 and ATTanz_1_4G14150 and ATTanz_1_5G66040 and AtCg00070 and AtCg00080 and AtCg00220 and AtCg00270 and AtCg00300 and AtCg00550 and AtCg00560 and AtCg00570 and AtCg00580 and AtCg00690 and AtCg00700 | -
photosystem II | 2 H2O, water [chloroplast] + 4 H+, proton [chloroplast] + 4 Photon [chloroplast] + 2 Plastoquinone-9 [chloroplast] + 0.00847227 prot_G00024 [chloroplast] + 0.00585607 prot_G00137 [chloroplast] + 0.00852701 prot_G00232 [chloroplast] + 0.0043989 prot_G00284 [chloroplast] + 0.00411388 prot_G00503 [chloroplast] + 0.00354605 prot_G00579 [chloroplast] + 0.00334461 prot_G00816 [chloroplast] + 0.00747528 prot_G01199 [chloroplast] + 0.0106338 prot_G01365 [chloroplast] + 0.0033811 prot_G01568 [chloroplast] + 0.0118793 prot_G01589 [chloroplast] + 0.0170967 prot_G01601 [chloroplast] + 0.0266649 prot_G01696 [chloroplast] + 0.0144323 prot_P56761 [chloroplast] + 0.00342562 prot_P56779 [chloroplast] + 0.00150243 prot_P56781 [chloroplast] + 0.0025454 prot_P56782 [chloroplast] + 0.00239724 prot_P56790 [chloroplast] + 0.00163125 prot_P60129 [chloroplast] + 0.00139477 prot_P61839 [chloroplast] + 0.00161446 prot_P62095 [chloroplast] + 0.00152104 prot_P62100 [chloroplast] + 0.00138054 prot_P62109 [chloroplast] + 0.00172321 prot_P62113 [chloroplast] => O2, oxygen [chloroplast] + 4 H+, proton [thylakoidLumen] + 2 Plastoquinol-9 [chloroplast] | several | 1.10.3.9 | ATTanz_1_CG10300 and ATTanz_1_CG10590 and ATTanz_1_CG10940 and ATTanz_1_CG11030 and ATTanz_1_1G15490 and ATTanz_1_1G42390 and ATTanz_1_1G59910 and ATTanz_1_1G70640 and ATTanz_1_2G14190 and ATTanz_1_2G29960 and ATTanz_1_3G30260 and ATTanz_1_4G14150 and ATTanz_1_5G66040 and AtCg00070 and AtCg00080 and AtCg00220 and AtCg00270 and AtCg00300 and AtCg00550 and AtCg00560 and AtCg00570 and AtCg00580 and AtCg00690 and AtCg00700 | -
photosystem II | 2 H2O, water [chloroplast] + 4 H+, proton [chloroplast] + 4 Photon [chloroplast] + 2 Plastoquinone-9 [chloroplast] + 0.00847227 prot_G00024 [chloroplast] + 0.00585607 prot_G00137 [chloroplast] + 0.00852701 prot_G00232 [chloroplast] + 0.0043989 prot_G00284 [chloroplast] + 0.00411388 prot_G00503 [chloroplast] + 0.00354605 prot_G00579 [chloroplast] + 0.00334461 prot_G00816 [chloroplast] + 0.00747528 prot_G01199 [chloroplast] + 0.0106338 prot_G01365 [chloroplast] + 0.0118793 prot_G01589 [chloroplast] + 0.0033811 prot_G01636 [chloroplast] + 0.0170967 prot_G01639 [chloroplast] + 0.0266649 prot_G01696 [chloroplast] + 0.0144323 prot_P56761 [chloroplast] + 0.00342562 prot_P56779 [chloroplast] + 0.00150243 prot_P56781 [chloroplast] + 0.0025454 prot_P56782 [chloroplast] + 0.00239724 prot_P56790 [chloroplast] + 0.00163125 prot_P60129 [chloroplast] + 0.00139477 prot_P61839 [chloroplast] + 0.00161446 prot_P62095 [chloroplast] + 0.00152104 prot_P62100 [chloroplast] + 0.00138054 prot_P62109 [chloroplast] + 0.00172321 prot_P62113 [chloroplast] => O2, oxygen [chloroplast] + 4 H+, proton [thylakoidLumen] + 2 Plastoquinol-9 [chloroplast] | several | 1.10.3.9 | ATTanz_1_CG10300 and ATTanz_1_CG10590 and ATTanz_1_CG10930 and ATTanz_1_CG11040 and ATTanz_1_1G15490 and ATTanz_1_1G42390 and ATTanz_1_1G59910 and ATTanz_1_1G70640 and ATTanz_1_2G14190 and ATTanz_1_2G29960 and ATTanz_1_3G30260 and ATTanz_1_4G14150 and ATTanz_1_5G66040 and AtCg00070 and AtCg00080 and AtCg00220 and AtCg00270 and AtCg00300 and AtCg00550 and AtCg00560 and AtCg00570 and AtCg00580 and AtCg00690 and AtCg00700 | -
photosystem II | 2 H2O, water [chloroplast] + 4 H+, proton [chloroplast] + 4 Photon [chloroplast] + 2 Plastoquinone-9 [chloroplast] + 0.00847227 prot_G00024 [chloroplast] + 0.00585607 prot_G00137 [chloroplast] + 0.00852701 prot_G00232 [chloroplast] + 0.0043989 prot_G00284 [chloroplast] + 0.00411388 prot_G00503 [chloroplast] + 0.00354605 prot_G00579 [chloroplast] + 0.00334461 prot_G00816 [chloroplast] + 0.00721216 prot_G01079 [chloroplast] + 0.0106338 prot_G01365 [chloroplast] + 0.0106965 prot_G01588 [chloroplast] + 0.0170967 prot_G01673 [chloroplast] + 0.0033811 prot_G01684 [chloroplast] + 0.0266649 prot_G01696 [chloroplast] + 0.0144323 prot_P56761 [chloroplast] + 0.00342562 prot_P56779 [chloroplast] + 0.00150243 prot_P56781 [chloroplast] + 0.0025454 prot_P56782 [chloroplast] + 0.00239724 prot_P56790 [chloroplast] + 0.00163125 prot_P60129 [chloroplast] + 0.00139477 prot_P61839 [chloroplast] + 0.00161446 prot_P62095 [chloroplast] + 0.00152104 prot_P62100 [chloroplast] + 0.00138054 prot_P62109 [chloroplast] + 0.00172321 prot_P62113 [chloroplast] => O2, oxygen [chloroplast] + 4 H+, proton [thylakoidLumen] + 2 Plastoquinol-9 [chloroplast] | several | 1.10.3.9 | ATTanz_1_CG10360 and ATTanz_1_CG10590 and ATTanz_1_CG11250 and ATTanz_1_CG11570 and ATTanz_1_1G15490 and ATTanz_1_1G42390 and ATTanz_1_1G59910 and ATTanz_1_1G70640 and ATTanz_1_2G14190 and ATTanz_1_2G29960 and ATTanz_1_3G30260 and ATTanz_1_4G28350 and ATTanz_1_5G66040 and AtCg00070 and AtCg00080 and AtCg00220 and AtCg00270 and AtCg00300 and AtCg00550 and AtCg00560 and AtCg00570 and AtCg00580 and AtCg00690 and AtCg00700 | -
photosystem II | 2 H2O, water [chloroplast] + 4 H+, proton [chloroplast] + 4 Photon [chloroplast] + 2 Plastoquinone-9 [chloroplast] + 0.00847227 prot_G00024 [chloroplast] + 0.00585607 prot_G00137 [chloroplast] + 0.00852701 prot_G00232 [chloroplast] + 0.0043989 prot_G00284 [chloroplast] + 0.00411388 prot_G00503 [chloroplast] + 0.00354605 prot_G00579 [chloroplast] + 0.00334461 prot_G00816 [chloroplast] + 0.00747528 prot_G01199 [chloroplast] + 0.0106338 prot_G01365 [chloroplast] + 0.0033811 prot_G01636 [chloroplast] + 0.0118793 prot_G01726 [chloroplast] + 0.0167511 prot_G01767 [chloroplast] + 0.014829 prot_G01779 [chloroplast] + 0.0144323 prot_P56761 [chloroplast] + 0.00342562 prot_P56779 [chloroplast] + 0.00150243 prot_P56781 [chloroplast] + 0.0025454 prot_P56782 [chloroplast] + 0.00239724 prot_P56790 [chloroplast] + 0.00163125 prot_P60129 [chloroplast] + 0.00139477 prot_P61839 [chloroplast] + 0.00161446 prot_P62095 [chloroplast] + 0.00152104 prot_P62100 [chloroplast] + 0.00138054 prot_P62109 [chloroplast] + 0.00172321 prot_P62113 [chloroplast] => O2, oxygen [chloroplast] + 4 H+, proton [thylakoidLumen] + 2 Plastoquinol-9 [chloroplast] | several | 1.10.3.9 | ATTanz_1_CG10040 and ATTanz_1_CG10430 and ATTanz_1_CG11040 and ATTanz_1_CG11350 and ATTanz_1_1G15490 and ATTanz_1_1G42390 and ATTanz_1_1G59910 and ATTanz_1_1G70640 and ATTanz_1_2G14190 and ATTanz_1_2G29960 and ATTanz_1_3G30260 and ATTanz_1_4G14150 and ATTanz_1_5G66040 and AtCg00070 and AtCg00080 and AtCg00220 and AtCg00270 and AtCg00300 and AtCg00550 and AtCg00560 and AtCg00570 and AtCg00580 and AtCg00690 and AtCg00700 | -
photosystem II | 2 H2O, water [chloroplast] + 4 H+, proton [chloroplast] + 4 Photon [chloroplast] + 2 Plastoquinone-9 [chloroplast] + 0.00847227 prot_G00024 [chloroplast] + 0.00585607 prot_G00137 [chloroplast] + 0.00852701 prot_G00232 [chloroplast] + 0.0043989 prot_G00284 [chloroplast] + 0.00411388 prot_G00503 [chloroplast] + 0.00354605 prot_G00579 [chloroplast] + 0.00334461 prot_G00816 [chloroplast] + 0.00747528 prot_G01199 [chloroplast] + 0.0106338 prot_G01365 [chloroplast] + 0.0170967 prot_G01601 [chloroplast] + 0.0118793 prot_G01726 [chloroplast] + 0.0033811 prot_G01765 [chloroplast] + 0.014829 prot_G01779 [chloroplast] + 0.0144323 prot_P56761 [chloroplast] + 0.00342562 prot_P56779 [chloroplast] + 0.00150243 prot_P56781 [chloroplast] + 0.0025454 prot_P56782 [chloroplast] + 0.00239724 prot_P56790 [chloroplast] + 0.00163125 prot_P60129 [chloroplast] + 0.00139477 prot_P61839 [chloroplast] + 0.00161446 prot_P62095 [chloroplast] + 0.00152104 prot_P62100 [chloroplast] + 0.00138054 prot_P62109 [chloroplast] + 0.00172321 prot_P62113 [chloroplast] => O2, oxygen [chloroplast] + 4 H+, proton [thylakoidLumen] + 2 Plastoquinol-9 [chloroplast] | several | 1.10.3.9 | ATTanz_1_CG10040 and ATTanz_1_CG10430 and ATTanz_1_CG11030 and ATTanz_1_CG11360 and ATTanz_1_1G15490 and ATTanz_1_1G42390 and ATTanz_1_1G59910 and ATTanz_1_1G70640 and ATTanz_1_2G14190 and ATTanz_1_2G29960 and ATTanz_1_3G30260 and ATTanz_1_4G14150 and ATTanz_1_5G66040 and AtCg00070 and AtCg00080 and AtCg00220 and AtCg00270 and AtCg00300 and AtCg00550 and AtCg00560 and AtCg00570 and AtCg00580 and AtCg00690 and AtCg00700 | -
photosystem II | 2 H2O, water [chloroplast] + 4 H+, proton [chloroplast] + 4 Photon [chloroplast] + 2 Plastoquinone-9 [chloroplast] + 0.00847227 prot_G00024 [chloroplast] + 0.00585607 prot_G00137 [chloroplast] + 0.00852701 prot_G00232 [chloroplast] + 0.0043989 prot_G00284 [chloroplast] + 0.00411388 prot_G00503 [chloroplast] + 0.00354605 prot_G00579 [chloroplast] + 0.00334461 prot_G00816 [chloroplast] + 0.00747528 prot_G01199 [chloroplast] + 0.0106338 prot_G01365 [chloroplast] + 0.0033811 prot_G01568 [chloroplast] + 0.0118793 prot_G01726 [chloroplast] + 0.0170967 prot_G01731 [chloroplast] + 0.014829 prot_G01779 [chloroplast] + 0.0144323 prot_P56761 [chloroplast] + 0.00342562 prot_P56779 [chloroplast] + 0.00150243 prot_P56781 [chloroplast] + 0.0025454 prot_P56782 [chloroplast] + 0.00239724 prot_P56790 [chloroplast] + 0.00163125 prot_P60129 [chloroplast] + 0.00139477 prot_P61839 [chloroplast] + 0.00161446 prot_P62095 [chloroplast] + 0.00152104 prot_P62100 [chloroplast] + 0.00138054 prot_P62109 [chloroplast] + 0.00172321 prot_P62113 [chloroplast] => O2, oxygen [chloroplast] + 4 H+, proton [thylakoidLumen] + 2 Plastoquinol-9 [chloroplast] | several | 1.10.3.9 | ATTanz_1_CG10040 and ATTanz_1_CG10430 and ATTanz_1_CG10940 and ATTanz_1_CG11450 and ATTanz_1_1G15490 and ATTanz_1_1G42390 and ATTanz_1_1G59910 and ATTanz_1_1G70640 and ATTanz_1_2G14190 and ATTanz_1_2G29960 and ATTanz_1_3G30260 and ATTanz_1_4G14150 and ATTanz_1_5G66040 and AtCg00070 and AtCg00080 and AtCg00220 and AtCg00270 and AtCg00300 and AtCg00550 and AtCg00560 and AtCg00570 and AtCg00580 and AtCg00690 and AtCg00700 | -
photosystem II | 2 H2O, water [chloroplast] + 4 H+, proton [chloroplast] + 4 Photon [chloroplast] + 2 Plastoquinone-9 [chloroplast] + 0.00847227 prot_G00024 [chloroplast] + 0.00585607 prot_G00137 [chloroplast] + 0.00852701 prot_G00232 [chloroplast] + 0.0043989 prot_G00284 [chloroplast] + 0.00411388 prot_G00503 [chloroplast] + 0.00354605 prot_G00579 [chloroplast] + 0.00334461 prot_G00816 [chloroplast] + 0.00747528 prot_G01199 [chloroplast] + 0.0106338 prot_G01365 [chloroplast] + 0.0170967 prot_G01639 [chloroplast] + 0.0033811 prot_G01722 [chloroplast] + 0.0118793 prot_G01726 [chloroplast] + 0.014829 prot_G01779 [chloroplast] + 0.0144323 prot_P56761 [chloroplast] + 0.00342562 prot_P56779 [chloroplast] + 0.00150243 prot_P56781 [chloroplast] + 0.0025454 prot_P56782 [chloroplast] + 0.00239724 prot_P56790 [chloroplast] + 0.00163125 prot_P60129 [chloroplast] + 0.00139477 prot_P61839 [chloroplast] + 0.00161446 prot_P62095 [chloroplast] + 0.00152104 prot_P62100 [chloroplast] + 0.00138054 prot_P62109 [chloroplast] + 0.00172321 prot_P62113 [chloroplast] => O2, oxygen [chloroplast] + 4 H+, proton [thylakoidLumen] + 2 Plastoquinol-9 [chloroplast] | several | 1.10.3.9 | ATTanz_1_CG10040 and ATTanz_1_CG10430 and ATTanz_1_CG10930 and ATTanz_1_CG11460 and ATTanz_1_1G15490 and ATTanz_1_1G42390 and ATTanz_1_1G59910 and ATTanz_1_1G70640 and ATTanz_1_2G14190 and ATTanz_1_2G29960 and ATTanz_1_3G30260 and ATTanz_1_4G14150 and ATTanz_1_5G66040 and AtCg00070 and AtCg00080 and AtCg00220 and AtCg00270 and AtCg00300 and AtCg00550 and AtCg00560 and AtCg00570 and AtCg00580 and AtCg00690 and AtCg00700 | -
photosystem II | 2 H2O, water [chloroplast] + 4 H+, proton [chloroplast] + 4 Photon [chloroplast] + 2 Plastoquinone-9 [chloroplast] + 0.00847227 prot_G00024 [chloroplast] + 0.00585607 prot_G00137 [chloroplast] + 0.00852701 prot_G00232 [chloroplast] + 0.0043989 prot_G00284 [chloroplast] + 0.00411388 prot_G00503 [chloroplast] + 0.00354605 prot_G00579 [chloroplast] + 0.00334461 prot_G00816 [chloroplast] + 0.00747528 prot_G01199 [chloroplast] + 0.0106338 prot_G01365 [chloroplast] + 0.0162694 prot_G01576 [chloroplast] + 0.0106965 prot_G01588 [chloroplast] + 0.0266649 prot_G01619 [chloroplast] + 0.0033811 prot_G01664 [chloroplast] + 0.0144323 prot_P56761 [chloroplast] + 0.00342562 prot_P56779 [chloroplast] + 0.00150243 prot_P56781 [chloroplast] + 0.0025454 prot_P56782 [chloroplast] + 0.00239724 prot_P56790 [chloroplast] + 0.00163125 prot_P60129 [chloroplast] + 0.00139477 prot_P61839 [chloroplast] + 0.00161446 prot_P62095 [chloroplast] + 0.00152104 prot_P62100 [chloroplast] + 0.00138054 prot_P62109 [chloroplast] + 0.00172321 prot_P62113 [chloroplast] => O2, oxygen [chloroplast] + 4 H+, proton [thylakoidLumen] + 2 Plastoquinol-9 [chloroplast] | several | 1.10.3.9 | ATTanz_1_CG10360 and ATTanz_1_CG10500 and ATTanz_1_CG10730 and ATTanz_1_CG11260 and ATTanz_1_1G15490 and ATTanz_1_1G42390 and ATTanz_1_1G59910 and ATTanz_1_1G70640 and ATTanz_1_2G14190 and ATTanz_1_2G29960 and ATTanz_1_3G30260 and ATTanz_1_4G14150 and ATTanz_1_5G66040 and AtCg00070 and AtCg00080 and AtCg00220 and AtCg00270 and AtCg00300 and AtCg00550 and AtCg00560 and AtCg00570 and AtCg00580 and AtCg00690 and AtCg00700 | -
photosystem II | 2 H2O, water [chloroplast] + 4 H+, proton [chloroplast] + 4 Photon [chloroplast] + 2 Plastoquinone-9 [chloroplast] + 0.00847227 prot_G00024 [chloroplast] + 0.00585607 prot_G00137 [chloroplast] + 0.00852701 prot_G00232 [chloroplast] + 0.0043989 prot_G00284 [chloroplast] + 0.00411388 prot_G00503 [chloroplast] + 0.00354605 prot_G00579 [chloroplast] + 0.00334461 prot_G00816 [chloroplast] + 0.00747528 prot_G01199 [chloroplast] + 0.0106338 prot_G01365 [chloroplast] + 0.0170967 prot_G01601 [chloroplast] + 0.0033811 prot_G01636 [chloroplast] + 0.0266649 prot_G01696 [chloroplast] + 0.0118793 prot_G01706 [chloroplast] + 0.0144323 prot_P56761 [chloroplast] + 0.00342562 prot_P56779 [chloroplast] + 0.00150243 prot_P56781 [chloroplast] + 0.0025454 prot_P56782 [chloroplast] + 0.00239724 prot_P56790 [chloroplast] + 0.00163125 prot_P60129 [chloroplast] + 0.00139477 prot_P61839 [chloroplast] + 0.00161446 prot_P62095 [chloroplast] + 0.00152104 prot_P62100 [chloroplast] + 0.00138054 prot_P62109 [chloroplast] + 0.00172321 prot_P62113 [chloroplast] => O2, oxygen [chloroplast] + 4 H+, proton [thylakoidLumen] + 2 Plastoquinol-9 [chloroplast] | several | 1.10.3.9 | ATTanz_1_CG10190 and ATTanz_1_CG10590 and ATTanz_1_CG11030 and ATTanz_1_CG11040 and ATTanz_1_1G15490 and ATTanz_1_1G42390 and ATTanz_1_1G59910 and ATTanz_1_1G70640 and ATTanz_1_2G14190 and ATTanz_1_2G29960 and ATTanz_1_3G30260 and ATTanz_1_4G14150 and ATTanz_1_5G66040 and AtCg00070 and AtCg00080 and AtCg00220 and AtCg00270 and AtCg00300 and AtCg00550 and AtCg00560 and AtCg00570 and AtCg00580 and AtCg00690 and AtCg00700 | -
photosystem II | 2 H2O, water [chloroplast] + 4 H+, proton [chloroplast] + 4 Photon [chloroplast] + 2 Plastoquinone-9 [chloroplast] + 0.00847227 prot_G00024 [chloroplast] + 0.00585607 prot_G00137 [chloroplast] + 0.00852701 prot_G00232 [chloroplast] + 0.0043989 prot_G00284 [chloroplast] + 0.00411388 prot_G00503 [chloroplast] + 0.00354605 prot_G00579 [chloroplast] + 0.00334461 prot_G00816 [chloroplast] + 0.00747528 prot_G01199 [chloroplast] + 0.0106338 prot_G01365 [chloroplast] + 0.0118793 prot_G01575 [chloroplast] + 0.0170967 prot_G01717 [chloroplast] + 0.0033811 prot_G01740 [chloroplast] + 0.014829 prot_G01779 [chloroplast] + 0.0144323 prot_P56761 [chloroplast] + 0.00342562 prot_P56779 [chloroplast] + 0.00150243 prot_P56781 [chloroplast] + 0.0025454 prot_P56782 [chloroplast] + 0.00239724 prot_P56790 [chloroplast] + 0.00163125 prot_P60129 [chloroplast] + 0.00139477 prot_P61839 [chloroplast] + 0.00161446 prot_P62095 [chloroplast] + 0.00152104 prot_P62100 [chloroplast] + 0.00138054 prot_P62109 [chloroplast] + 0.00172321 prot_P62113 [chloroplast] => O2, oxygen [chloroplast] + 4 H+, proton [thylakoidLumen] + 2 Plastoquinol-9 [chloroplast] | several | 1.10.3.9 | ATTanz_1_CG10110 and ATTanz_1_CG10430 and ATTanz_1_CG11150 and ATTanz_1_CG11160 and ATTanz_1_1G15490 and ATTanz_1_1G42390 and ATTanz_1_1G59910 and ATTanz_1_1G70640 and ATTanz_1_2G14190 and ATTanz_1_2G29960 and ATTanz_1_3G30260 and ATTanz_1_4G14150 and ATTanz_1_5G66040 and AtCg00070 and AtCg00080 and AtCg00220 and AtCg00270 and AtCg00300 and AtCg00550 and AtCg00560 and AtCg00570 and AtCg00580 and AtCg00690 and AtCg00700 | -
photosystem II | 2 H2O, water [chloroplast] + 4 H+, proton [chloroplast] + 4 Photon [chloroplast] + 2 Plastoquinone-9 [chloroplast] + 0.00847227 prot_G00024 [chloroplast] + 0.00585607 prot_G00137 [chloroplast] + 0.00852701 prot_G00232 [chloroplast] + 0.0043989 prot_G00284 [chloroplast] + 0.00411388 prot_G00503 [chloroplast] + 0.00354605 prot_G00579 [chloroplast] + 0.00334461 prot_G00816 [chloroplast] + 0.00747528 prot_G01199 [chloroplast] + 0.0106338 prot_G01365 [chloroplast] + 0.0266649 prot_G01619 [chloroplast] + 0.0170967 prot_G01717 [chloroplast] + 0.0118793 prot_G01726 [chloroplast] + 0.0033811 prot_G01740 [chloroplast] + 0.0144323 prot_P56761 [chloroplast] + 0.00342562 prot_P56779 [chloroplast] + 0.00150243 prot_P56781 [chloroplast] + 0.0025454 prot_P56782 [chloroplast] + 0.00239724 prot_P56790 [chloroplast] + 0.00163125 prot_P60129 [chloroplast] + 0.00139477 prot_P61839 [chloroplast] + 0.00161446 prot_P62095 [chloroplast] + 0.00152104 prot_P62100 [chloroplast] + 0.00138054 prot_P62109 [chloroplast] + 0.00172321 prot_P62113 [chloroplast] => O2, oxygen [chloroplast] + 4 H+, proton [thylakoidLumen] + 2 Plastoquinol-9 [chloroplast] | several | 1.10.3.9 | ATTanz_1_CG10040 and ATTanz_1_CG10500 and ATTanz_1_CG11150 and ATTanz_1_CG11160 and ATTanz_1_1G15490 and ATTanz_1_1G42390 and ATTanz_1_1G59910 and ATTanz_1_1G70640 and ATTanz_1_2G14190 and ATTanz_1_2G29960 and ATTanz_1_3G30260 and ATTanz_1_4G14150 and ATTanz_1_5G66040 and AtCg00070 and AtCg00080 and AtCg00220 and AtCg00270 and AtCg00300 and AtCg00550 and AtCg00560 and AtCg00570 and AtCg00580 and AtCg00690 and AtCg00700 | -
photosystem II | 2 H2O, water [chloroplast] + 4 H+, proton [chloroplast] + 4 Photon [chloroplast] + 2 Plastoquinone-9 [chloroplast] + 0.00847227 prot_G00024 [chloroplast] + 0.00585607 prot_G00137 [chloroplast] + 0.00852701 prot_G00232 [chloroplast] + 0.0043989 prot_G00284 [chloroplast] + 0.00411388 prot_G00503 [chloroplast] + 0.00354605 prot_G00579 [chloroplast] + 0.00334461 prot_G00816 [chloroplast] + 0.00747528 prot_G01199 [chloroplast] + 0.0106338 prot_G01365 [chloroplast] + 0.0162694 prot_G01576 [chloroplast] + 0.0106965 prot_G01588 [chloroplast] + 0.0266649 prot_G01696 [chloroplast] + 0.0033811 prot_G01740 [chloroplast] + 0.0144323 prot_P56761 [chloroplast] + 0.00342562 prot_P56779 [chloroplast] + 0.00150243 prot_P56781 [chloroplast] + 0.0025454 prot_P56782 [chloroplast] + 0.00239724 prot_P56790 [chloroplast] + 0.00163125 prot_P60129 [chloroplast] + 0.00139477 prot_P61839 [chloroplast] + 0.00161446 prot_P62095 [chloroplast] + 0.00152104 prot_P62100 [chloroplast] + 0.00138054 prot_P62109 [chloroplast] + 0.00172321 prot_P62113 [chloroplast] => O2, oxygen [chloroplast] + 4 H+, proton [thylakoidLumen] + 2 Plastoquinol-9 [chloroplast] | several | 1.10.3.9 | ATTanz_1_CG10360 and ATTanz_1_CG10590 and ATTanz_1_CG10730 and ATTanz_1_CG11160 and ATTanz_1_1G15490 and ATTanz_1_1G42390 and ATTanz_1_1G59910 and ATTanz_1_1G70640 and ATTanz_1_2G14190 and ATTanz_1_2G29960 and ATTanz_1_3G30260 and ATTanz_1_4G14150 and ATTanz_1_5G66040 and AtCg00070 and AtCg00080 and AtCg00220 and AtCg00270 and AtCg00300 and AtCg00550 and AtCg00560 and AtCg00570 and AtCg00580 and AtCg00690 and AtCg00700 | -
photosystem II | 2 H2O, water [chloroplast] + 4 H+, proton [chloroplast] + 4 Photon [chloroplast] + 2 Plastoquinone-9 [chloroplast] + 0.00847227 prot_G00024 [chloroplast] + 0.00585607 prot_G00137 [chloroplast] + 0.00852701 prot_G00232 [chloroplast] + 0.0043989 prot_G00284 [chloroplast] + 0.00411388 prot_G00503 [chloroplast] + 0.00354605 prot_G00579 [chloroplast] + 0.00334461 prot_G00816 [chloroplast] + 0.00747528 prot_G01199 [chloroplast] + 0.0106338 prot_G01365 [chloroplast] + 0.0118793 prot_G01575 [chloroplast] + 0.0033811 prot_G01636 [chloroplast] + 0.0266649 prot_G01698 [chloroplast] + 0.0170967 prot_G01717 [chloroplast] + 0.0144323 prot_P56761 [chloroplast] + 0.00342562 prot_P56779 [chloroplast] + 0.00150243 prot_P56781 [chloroplast] + 0.0025454 prot_P56782 [chloroplast] + 0.00239724 prot_P56790 [chloroplast] + 0.00163125 prot_P60129 [chloroplast] + 0.00139477 prot_P61839 [chloroplast] + 0.00161446 prot_P62095 [chloroplast] + 0.00152104 prot_P62100 [chloroplast] + 0.00138054 prot_P62109 [chloroplast] + 0.00172321 prot_P62113 [chloroplast] => O2, oxygen [chloroplast] + 4 H+, proton [thylakoidLumen] + 2 Plastoquinol-9 [chloroplast] | several | 1.10.3.9 | ATTanz_1_CG10110 and ATTanz_1_CG10540 and ATTanz_1_CG11040 and ATTanz_1_CG11150 and ATTanz_1_1G15490 and ATTanz_1_1G42390 and ATTanz_1_1G59910 and ATTanz_1_1G70640 and ATTanz_1_2G14190 and ATTanz_1_2G29960 and ATTanz_1_3G30260 and ATTanz_1_4G14150 and ATTanz_1_5G66040 and AtCg00070 and AtCg00080 and AtCg00220 and AtCg00270 and AtCg00300 and AtCg00550 and AtCg00560 and AtCg00570 and AtCg00580 and AtCg00690 and AtCg00700 | -
photosystem II | 2 H2O, water [chloroplast] + 4 H+, proton [chloroplast] + 4 Photon [chloroplast] + 2 Plastoquinone-9 [chloroplast] + 0.00847227 prot_G00024 [chloroplast] + 0.00585607 prot_G00137 [chloroplast] + 0.00852701 prot_G00232 [chloroplast] + 0.0043989 prot_G00284 [chloroplast] + 0.00411388 prot_G00503 [chloroplast] + 0.00354605 prot_G00579 [chloroplast] + 0.00334461 prot_G00816 [chloroplast] + 0.00721216 prot_G01079 [chloroplast] + 0.0106338 prot_G01365 [chloroplast] + 0.0106965 prot_G01588 [chloroplast] + 0.0266649 prot_G01619 [chloroplast] + 0.0033811 prot_G01722 [chloroplast] + 0.0170967 prot_G01731 [chloroplast] + 0.0144323 prot_P56761 [chloroplast] + 0.00342562 prot_P56779 [chloroplast] + 0.00150243 prot_P56781 [chloroplast] + 0.0025454 prot_P56782 [chloroplast] + 0.00239724 prot_P56790 [chloroplast] + 0.00163125 prot_P60129 [chloroplast] + 0.00139477 prot_P61839 [chloroplast] + 0.00161446 prot_P62095 [chloroplast] + 0.00152104 prot_P62100 [chloroplast] + 0.00138054 prot_P62109 [chloroplast] + 0.00172321 prot_P62113 [chloroplast] => O2, oxygen [chloroplast] + 4 H+, proton [thylakoidLumen] + 2 Plastoquinol-9 [chloroplast] | several | 1.10.3.9 | ATTanz_1_CG10360 and ATTanz_1_CG10500 and ATTanz_1_CG11450 and ATTanz_1_CG11460 and ATTanz_1_1G15490 and ATTanz_1_1G42390 and ATTanz_1_1G59910 and ATTanz_1_1G70640 and ATTanz_1_2G14190 and ATTanz_1_2G29960 and ATTanz_1_3G30260 and ATTanz_1_4G28350 and ATTanz_1_5G66040 and AtCg00070 and AtCg00080 and AtCg00220 and AtCg00270 and AtCg00300 and AtCg00550 and AtCg00560 and AtCg00570 and AtCg00580 and AtCg00690 and AtCg00700 | -
photosystem II | 2 H2O, water [chloroplast] + 4 H+, proton [chloroplast] + 4 Photon [chloroplast] + 2 Plastoquinone-9 [chloroplast] + 0.00847227 prot_G00024 [chloroplast] + 0.00585607 prot_G00137 [chloroplast] + 0.00852701 prot_G00232 [chloroplast] + 0.0043989 prot_G00284 [chloroplast] + 0.00411388 prot_G00503 [chloroplast] + 0.00354605 prot_G00579 [chloroplast] + 0.00334461 prot_G00816 [chloroplast] + 0.00747528 prot_G01199 [chloroplast] + 0.0106338 prot_G01365 [chloroplast] + 0.0118793 prot_G01575 [chloroplast] + 0.0170967 prot_G01601 [chloroplast] + 0.0266649 prot_G01698 [chloroplast] + 0.0033811 prot_G01740 [chloroplast] + 0.0144323 prot_P56761 [chloroplast] + 0.00342562 prot_P56779 [chloroplast] + 0.00150243 prot_P56781 [chloroplast] + 0.0025454 prot_P56782 [chloroplast] + 0.00239724 prot_P56790 [chloroplast] + 0.00163125 prot_P60129 [chloroplast] + 0.00139477 prot_P61839 [chloroplast] + 0.00161446 prot_P62095 [chloroplast] + 0.00152104 prot_P62100 [chloroplast] + 0.00138054 prot_P62109 [chloroplast] + 0.00172321 prot_P62113 [chloroplast] => O2, oxygen [chloroplast] + 4 H+, proton [thylakoidLumen] + 2 Plastoquinol-9 [chloroplast] | several | 1.10.3.9 | ATTanz_1_CG10110 and ATTanz_1_CG10540 and ATTanz_1_CG11030 and ATTanz_1_CG11160 and ATTanz_1_1G15490 and ATTanz_1_1G42390 and ATTanz_1_1G59910 and ATTanz_1_1G70640 and ATTanz_1_2G14190 and ATTanz_1_2G29960 and ATTanz_1_3G30260 and ATTanz_1_4G14150 and ATTanz_1_5G66040 and AtCg00070 and AtCg00080 and AtCg00220 and AtCg00270 and AtCg00300 and AtCg00550 and AtCg00560 and AtCg00570 and AtCg00580 and AtCg00690 and AtCg00700 | -
photosystem II | 2 H2O, water [chloroplast] + 4 H+, proton [chloroplast] + 4 Photon [chloroplast] + 2 Plastoquinone-9 [chloroplast] + 0.00847227 prot_G00024 [chloroplast] + 0.00585607 prot_G00137 [chloroplast] + 0.00852701 prot_G00232 [chloroplast] + 0.0043989 prot_G00284 [chloroplast] + 0.00411388 prot_G00503 [chloroplast] + 0.00354605 prot_G00579 [chloroplast] + 0.00334461 prot_G00816 [chloroplast] + 0.00747528 prot_G01199 [chloroplast] + 0.0106338 prot_G01365 [chloroplast] + 0.0033811 prot_G01568 [chloroplast] + 0.0118793 prot_G01575 [chloroplast] + 0.0170967 prot_G01673 [chloroplast] + 0.0266649 prot_G01698 [chloroplast] + 0.0144323 prot_P56761 [chloroplast] + 0.00342562 prot_P56779 [chloroplast] + 0.00150243 prot_P56781 [chloroplast] + 0.0025454 prot_P56782 [chloroplast] + 0.00239724 prot_P56790 [chloroplast] + 0.00163125 prot_P60129 [chloroplast] + 0.00139477 prot_P61839 [chloroplast] + 0.00161446 prot_P62095 [chloroplast] + 0.00152104 prot_P62100 [chloroplast] + 0.00138054 prot_P62109 [chloroplast] + 0.00172321 prot_P62113 [chloroplast] => O2, oxygen [chloroplast] + 4 H+, proton [thylakoidLumen] + 2 Plastoquinol-9 [chloroplast] | several | 1.10.3.9 | ATTanz_1_CG10110 and ATTanz_1_CG10540 and ATTanz_1_CG10940 and ATTanz_1_CG11250 and ATTanz_1_1G15490 and ATTanz_1_1G42390 and ATTanz_1_1G59910 and ATTanz_1_1G70640 and ATTanz_1_2G14190 and ATTanz_1_2G29960 and ATTanz_1_3G30260 and ATTanz_1_4G14150 and ATTanz_1_5G66040 and AtCg00070 and AtCg00080 and AtCg00220 and AtCg00270 and AtCg00300 and AtCg00550 and AtCg00560 and AtCg00570 and AtCg00580 and AtCg00690 and AtCg00700 | -
photosystem II | 2 H2O, water [chloroplast] + 4 H+, proton [chloroplast] + 4 Photon [chloroplast] + 2 Plastoquinone-9 [chloroplast] + 0.00847227 prot_G00024 [chloroplast] + 0.00585607 prot_G00137 [chloroplast] + 0.00852701 prot_G00232 [chloroplast] + 0.0043989 prot_G00284 [chloroplast] + 0.00411388 prot_G00503 [chloroplast] + 0.00354605 prot_G00579 [chloroplast] + 0.00334461 prot_G00816 [chloroplast] + 0.00747528 prot_G01199 [chloroplast] + 0.0106338 prot_G01365 [chloroplast] + 0.0118793 prot_G01575 [chloroplast] + 0.0170967 prot_G01639 [chloroplast] + 0.0033811 prot_G01664 [chloroplast] + 0.0266649 prot_G01698 [chloroplast] + 0.0144323 prot_P56761 [chloroplast] + 0.00342562 prot_P56779 [chloroplast] + 0.00150243 prot_P56781 [chloroplast] + 0.0025454 prot_P56782 [chloroplast] + 0.00239724 prot_P56790 [chloroplast] + 0.00163125 prot_P60129 [chloroplast] + 0.00139477 prot_P61839 [chloroplast] + 0.00161446 prot_P62095 [chloroplast] + 0.00152104 prot_P62100 [chloroplast] + 0.00138054 prot_P62109 [chloroplast] + 0.00172321 prot_P62113 [chloroplast] => O2, oxygen [chloroplast] + 4 H+, proton [thylakoidLumen] + 2 Plastoquinol-9 [chloroplast] | several | 1.10.3.9 | ATTanz_1_CG10110 and ATTanz_1_CG10540 and ATTanz_1_CG10930 and ATTanz_1_CG11260 and ATTanz_1_1G15490 and ATTanz_1_1G42390 and ATTanz_1_1G59910 and ATTanz_1_1G70640 and ATTanz_1_2G14190 and ATTanz_1_2G29960 and ATTanz_1_3G30260 and ATTanz_1_4G14150 and ATTanz_1_5G66040 and AtCg00070 and AtCg00080 and AtCg00220 and AtCg00270 and AtCg00300 and AtCg00550 and AtCg00560 and AtCg00570 and AtCg00580 and AtCg00690 and AtCg00700 | -
photosystem II | 2 H2O, water [chloroplast] + 4 H+, proton [chloroplast] + 4 Photon [chloroplast] + 2 Plastoquinone-9 [chloroplast] + 0.00847227 prot_G00024 [chloroplast] + 0.00585607 prot_G00137 [chloroplast] + 0.00852701 prot_G00232 [chloroplast] + 0.0043989 prot_G00284 [chloroplast] + 0.00411388 prot_G00503 [chloroplast] + 0.00354605 prot_G00579 [chloroplast] + 0.00334461 prot_G00816 [chloroplast] + 0.00747528 prot_G01199 [chloroplast] + 0.0106338 prot_G01365 [chloroplast] + 0.0118793 prot_G01575 [chloroplast] + 0.0162694 prot_G01576 [chloroplast] + 0.0266649 prot_G01698 [chloroplast] + 0.0033811 prot_G01722 [chloroplast] + 0.0144323 prot_P56761 [chloroplast] + 0.00342562 prot_P56779 [chloroplast] + 0.00150243 prot_P56781 [chloroplast] + 0.0025454 prot_P56782 [chloroplast] + 0.00239724 prot_P56790 [chloroplast] + 0.00163125 prot_P60129 [chloroplast] + 0.00139477 prot_P61839 [chloroplast] + 0.00161446 prot_P62095 [chloroplast] + 0.00152104 prot_P62100 [chloroplast] + 0.00138054 prot_P62109 [chloroplast] + 0.00172321 prot_P62113 [chloroplast] => O2, oxygen [chloroplast] + 4 H+, proton [thylakoidLumen] + 2 Plastoquinol-9 [chloroplast] | several | 1.10.3.9 | ATTanz_1_CG10110 and ATTanz_1_CG10540 and ATTanz_1_CG10730 and ATTanz_1_CG11460 and ATTanz_1_1G15490 and ATTanz_1_1G42390 and ATTanz_1_1G59910 and ATTanz_1_1G70640 and ATTanz_1_2G14190 and ATTanz_1_2G29960 and ATTanz_1_3G30260 and ATTanz_1_4G14150 and ATTanz_1_5G66040 and AtCg00070 and AtCg00080 and AtCg00220 and AtCg00270 and AtCg00300 and AtCg00550 and AtCg00560 and AtCg00570 and AtCg00580 and AtCg00690 and AtCg00700 | -
photosystem II | 2 H2O, water [chloroplast] + 4 H+, proton [chloroplast] + 4 Photon [chloroplast] + 2 Plastoquinone-9 [chloroplast] + 0.00847227 prot_G00024 [chloroplast] + 0.00585607 prot_G00137 [chloroplast] + 0.00852701 prot_G00232 [chloroplast] + 0.0043989 prot_G00284 [chloroplast] + 0.00411388 prot_G00503 [chloroplast] + 0.00354605 prot_G00579 [chloroplast] + 0.00334461 prot_G00816 [chloroplast] + 0.00747528 prot_G01199 [chloroplast] + 0.0106338 prot_G01365 [chloroplast] + 0.0118793 prot_G01575 [chloroplast] + 0.0162694 prot_G01576 [chloroplast] + 0.0033811 prot_G01684 [chloroplast] + 0.014829 prot_G01779 [chloroplast] + 0.0144323 prot_P56761 [chloroplast] + 0.00342562 prot_P56779 [chloroplast] + 0.00150243 prot_P56781 [chloroplast] + 0.0025454 prot_P56782 [chloroplast] + 0.00239724 prot_P56790 [chloroplast] + 0.00163125 prot_P60129 [chloroplast] + 0.00139477 prot_P61839 [chloroplast] + 0.00161446 prot_P62095 [chloroplast] + 0.00152104 prot_P62100 [chloroplast] + 0.00138054 prot_P62109 [chloroplast] + 0.00172321 prot_P62113 [chloroplast] => O2, oxygen [chloroplast] + 4 H+, proton [thylakoidLumen] + 2 Plastoquinol-9 [chloroplast] | several | 1.10.3.9 | ATTanz_1_CG10110 and ATTanz_1_CG10430 and ATTanz_1_CG10730 and ATTanz_1_CG11570 and ATTanz_1_1G15490 and ATTanz_1_1G42390 and ATTanz_1_1G59910 and ATTanz_1_1G70640 and ATTanz_1_2G14190 and ATTanz_1_2G29960 and ATTanz_1_3G30260 and ATTanz_1_4G14150 and ATTanz_1_5G66040 and AtCg00070 and AtCg00080 and AtCg00220 and AtCg00270 and AtCg00300 and AtCg00550 and AtCg00560 and AtCg00570 and AtCg00580 and AtCg00690 and AtCg00700 | -
photosystem II | 2 H2O, water [chloroplast] + 4 H+, proton [chloroplast] + 4 Photon [chloroplast] + 2 Plastoquinone-9 [chloroplast] + 0.00847227 prot_G00024 [chloroplast] + 0.00585607 prot_G00137 [chloroplast] + 0.00852701 prot_G00232 [chloroplast] + 0.0043989 prot_G00284 [chloroplast] + 0.00411388 prot_G00503 [chloroplast] + 0.00354605 prot_G00579 [chloroplast] + 0.00334461 prot_G00816 [chloroplast] + 0.00747528 prot_G01199 [chloroplast] + 0.0106338 prot_G01365 [chloroplast] + 0.0162694 prot_G01576 [chloroplast] + 0.0266649 prot_G01619 [chloroplast] + 0.0033811 prot_G01684 [chloroplast] + 0.0118793 prot_G01726 [chloroplast] + 0.0144323 prot_P56761 [chloroplast] + 0.00342562 prot_P56779 [chloroplast] + 0.00150243 prot_P56781 [chloroplast] + 0.0025454 prot_P56782 [chloroplast] + 0.00239724 prot_P56790 [chloroplast] + 0.00163125 prot_P60129 [chloroplast] + 0.00139477 prot_P61839 [chloroplast] + 0.00161446 prot_P62095 [chloroplast] + 0.00152104 prot_P62100 [chloroplast] + 0.00138054 prot_P62109 [chloroplast] + 0.00172321 prot_P62113 [chloroplast] => O2, oxygen [chloroplast] + 4 H+, proton [thylakoidLumen] + 2 Plastoquinol-9 [chloroplast] | several | 1.10.3.9 | ATTanz_1_CG10040 and ATTanz_1_CG10500 and ATTanz_1_CG10730 and ATTanz_1_CG11570 and ATTanz_1_1G15490 and ATTanz_1_1G42390 and ATTanz_1_1G59910 and ATTanz_1_1G70640 and ATTanz_1_2G14190 and ATTanz_1_2G29960 and ATTanz_1_3G30260 and ATTanz_1_4G14150 and ATTanz_1_5G66040 and AtCg00070 and AtCg00080 and AtCg00220 and AtCg00270 and AtCg00300 and AtCg00550 and AtCg00560 and AtCg00570 and AtCg00580 and AtCg00690 and AtCg00700 | -
photosystem II | 2 H2O, water [chloroplast] + 4 H+, proton [chloroplast] + 4 Photon [chloroplast] + 2 Plastoquinone-9 [chloroplast] + 0.00847227 prot_G00024 [chloroplast] + 0.00585607 prot_G00137 [chloroplast] + 0.00852701 prot_G00232 [chloroplast] + 0.0043989 prot_G00284 [chloroplast] + 0.00411388 prot_G00503 [chloroplast] + 0.00354605 prot_G00579 [chloroplast] + 0.00334461 prot_G00816 [chloroplast] + 0.00747528 prot_G01199 [chloroplast] + 0.0106338 prot_G01365 [chloroplast] + 0.0033811 prot_G01568 [chloroplast] + 0.0106965 prot_G01588 [chloroplast] + 0.0170967 prot_G01601 [chloroplast] + 0.0266649 prot_G01619 [chloroplast] + 0.0144323 prot_P56761 [chloroplast] + 0.00342562 prot_P56779 [chloroplast] + 0.00150243 prot_P56781 [chloroplast] + 0.0025454 prot_P56782 [chloroplast] + 0.00239724 prot_P56790 [chloroplast] + 0.00163125 prot_P60129 [chloroplast] + 0.00139477 prot_P61839 [chloroplast] + 0.00161446 prot_P62095 [chloroplast] + 0.00152104 prot_P62100 [chloroplast] + 0.00138054 prot_P62109 [chloroplast] + 0.00172321 prot_P62113 [chloroplast] => O2, oxygen [chloroplast] + 4 H+, proton [thylakoidLumen] + 2 Plastoquinol-9 [chloroplast] | several | 1.10.3.9 | ATTanz_1_CG10360 and ATTanz_1_CG10500 and ATTanz_1_CG10940 and ATTanz_1_CG11030 and ATTanz_1_1G15490 and ATTanz_1_1G42390 and ATTanz_1_1G59910 and ATTanz_1_1G70640 and ATTanz_1_2G14190 and ATTanz_1_2G29960 and ATTanz_1_3G30260 and ATTanz_1_4G14150 and ATTanz_1_5G66040 and AtCg00070 and AtCg00080 and AtCg00220 and AtCg00270 and AtCg00300 and AtCg00550 and AtCg00560 and AtCg00570 and AtCg00580 and AtCg00690 and AtCg00700 | -

Subsystem: Lightreactions